menaquinol-9 biosynthesis in an organism or community that the file does not name
Subsystem of filtered-Reactions.tbl (DriesClose/Validation-PaRMMoSaHN), a genome-scale metabolic model of an organism or community that the file does not name. It holds 3 reactions and 1 gene.

1. rxn04674 (rxn04674_c0), EC 2.1.1.163
   S-Adenosyl-L-methionine + Demethylphylloquinone => H+ + S-Adenosyl-homocysteine + Vitamin K1  (cytosol)
   Genes: KDHFCO_03975

2. S-adenosylmethione:2-demthylmenaquinole methyltransferase (menaquinone 8) (rxn08130_c0), EC 2.1.1.163
   S-Adenosyl-L-methionine + 2-Demethylmenaquinol 8 => H+ + S-Adenosyl-homocysteine + Menaquinol 8  (cytosol)
   Genes: KDHFCO_03975

3. RXN-9220 (rxn25456_c0), EC 2.1.1.163
   S-Adenosyl-L-methionine + 2-[(2E,6E,10E,14E,18E)-3,7,11,15,19,23-hexamethyltetracosa-2,6,10,14,18,22-hexaen-1-yl]naphthalene-1,4-diol => H+ + S-Adenosyl-homocysteine + Menaquinol6  (cytosol)
   Genes: KDHFCO_03975